A KEGG organism pathway
Organism: Salmonella enterica subsp. enterica serovar Thompson (Prokaryotes > Bacteria > Enterobacteria > Salmonella) (part 6 of 10)
The steps and any description are KEGG's general ones. This genome's genes are matched to them by orthology.

## Reaction sequence 84 (genes listed for only part of it)
3) Phosphoenolpyruvate <=> Oxaloacetate. Orthophosphate + Oxaloacetate <=> H2O + Phosphoenolpyruvate + CO2 (R00345, EC 4.1.1.31). Catalysed by phosphoenolpyruvate carboxylase: IA1_20045.
4) Oxaloacetate <=> (S)-Malate. Reaction R00342 (IA1_16275), as in step 10 of reaction sequence 6.
5) (S)-Malate <=> Fumarate. Reaction R01082 (IA1_06845, IA1_07255, IA1_20955, IA1_03880, IA1_03875, fumC), as in step 9 of reaction sequence 6.
6) Fumarate <=> Succinate. Reaction R02164 (sdhA, sdhB, sdhC, sdhD, IA1_21170, IA1_21165, IA1_21160, IA1_21155), as in step 8 of reaction sequence 6.
7) Succinate <=> Succinyl-CoA. Reaction R00405 (IA1_03760, sucC), as in step 7 of reaction sequence 6.
8) Succinyl-CoA <=> 2-Oxoglutarate. Reaction R01197. No gene is listed for this step.
9) 2-Oxoglutarate <=> Isocitrate. Reaction R00267 (IA1_06110), as in step 3 of reaction sequence 6.
10) Isocitrate <=> cis-Aconitate. Reaction R01900 (IA1_00810, IA1_08490), as in step 2 of reaction sequence 6.
11) cis-Aconitate <=> Citrate. Reaction R01325 (IA1_00810, IA1_08490), as in step 2 of reaction sequence 6.
12) Citrate <=> (3S)-Citryl-CoA. Reaction R01322. No gene is listed for this step.
13) (3S)-Citryl-CoA <=> Oxaloacetate + Acetyl-CoA. Reaction R00354. No gene is listed for this step.

## Reaction sequence 85 (genes listed for only part of it)
1) Uroporphyrinogen III <=> Precorrin 2. Reaction R03194 (cysG, IA1_19135), as in step 6 of reaction sequence 23.
2) Precorrin 2 <=> Precorrin 3A. S-Adenosyl-L-methionine + Precorrin 2 <=> S-Adenosyl-L-homocysteine + Precorrin 3A + H+ (R03948, EC 2.1.1.130). Catalysed by precorrin-2/cobalt-factor-2 C20-methyltransferase: IA1_10100.
3) Precorrin 3A <=> Precorrin 3B. Reaction R05217. No gene is listed for this step.
4) Precorrin 3B <=> Precorrin 4. S-Adenosyl-L-methionine + Precorrin 3B <=> S-Adenosyl-L-homocysteine + Precorrin 4 (R05180, EC 2.1.1.131). Catalysed by precorrin-3B C17-methyltransferase / cobalt-factor III methyltransferase: cbiH.
5) Precorrin 4 <=> Precorrin 5. S-Adenosyl-L-methionine + Precorrin 4 <=> S-Adenosyl-L-homocysteine + Precorrin 5 (R05181, EC 2.1.1.133). Catalysed by precorrin-4/cobalt-precorrin-4 C11-methyltransferase: cbiF.
6) Precorrin 5 <=> Precorrin 6X. Reaction R05219. No gene is listed for this step.
7) Precorrin 6X <=> Precorrin 6Y. Precorrin 6Y + NADP+ <=> Precorrin 6X + NADPH + H+ (R05150, EC 1.3.1.54). Catalysed by precorrin-6A/cobalt-precorrin-6A reductase: IA1_10110.
8) Precorrin 6Y <=> Precorrin 8X. Reaction R05149. No gene is listed for this step.
9) Precorrin 8X <=> Hydrogenobyrinate (R05177, EC 5.4.99.61). Catalysed by precorrin-8X/cobalt-precorrin-8 methylmutase: cbiC.
10) Hydrogenobyrinate <=> Hydrogenobyrinate a,c diamide. Hydrogenobyrinate + 2 L-Glutamine + 2 ATP + 2 H2O <=> Hydrogenobyrinate a,c diamide + 2 Orthophosphate + 2 L-Glutamate + 2 ADP (R05224, EC 6.3.5.9). Catalysed by cobyrinic acid a,c-diamide synthase: IA1_10155.
11) Hydrogenobyrinate a,c diamide <=> Cob(II)yrinate a,c diamide. Reaction R05227. No gene is listed for this step.

## Reaction sequence 86 (genes listed for only part of it)
1) D-Galacturonate <=> D-Tagaturonate (R01983, EC 5.3.1.12). Catalysed by glucuronate isomerase: IA1_15150.
2) D-Tagaturonate <=> D-Altronate. Reaction R02555. No gene is listed for this step.
3) D-Altronate <=> 2-Dehydro-3-deoxy-D-gluconate. D-Altronate <=> 2-Dehydro-3-deoxy-D-gluconate + H2O (R01540, EC 4.2.1.7). Catalysed by altronate dehydratase small subunit: IA1_03400; altronate dehydratase large subunit: IA1_03405.
4) 2-Dehydro-3-deoxy-D-gluconate <=> 2-Dehydro-3-deoxy-6-phospho-D-gluconate. Reaction R01541 (IA1_17525), as in step 4 of reaction sequence 40.
5) 2-Dehydro-3-deoxy-6-phospho-D-gluconate <=> Pyruvate + D-Glyceraldehyde 3-phosphate. Reaction R05605 (IA1_09370, IA1_18295), as in step 5 of reaction sequence 40.

## Reaction sequence 87 (genes listed for only part of it)
1) AMP <=> IMP. Reaction R00181. No gene is listed for this step.
2) IMP <=> Inosine. IMP + H2O <=> Inosine + Orthophosphate (R01126, EC 3.1.3.5, 3.1.3.-). Catalysed by 5'-nucleotidase: IA1_03535; 5'/3'-nucleotidase: surE (IA1_14025); 5'-nucleotidase / UDP-sugar diphosphatase: ushA (IA1_02620); GMP/IMP 5'-nucleotidase: IA1_16955.
3) From the substrate of step 1: AMP <=> Adenosine. AMP + H2O <=> Adenosine + Orthophosphate (R00183, EC 3.1.3.5). Catalysed by 5'-nucleotidase: IA1_03535; 5'/3'-nucleotidase: surE; 5'-nucleotidase / UDP-sugar diphosphatase: ushA.
4) Adenosine <=> Inosine. Adenosine + H2O <=> Inosine + Ammonia (R01560, EC 3.5.4.4). Catalysed by adenosine deaminase: IA1_07225; purine-nucleoside/S-methyl-5'-thioadenosine phosphorylase / adenosine deaminase: IA1_13035.
5) Inosine <=> Hypoxanthine. Inosine + Orthophosphate <=> Hypoxanthine + alpha-D-Ribose 1-phosphate (R01863, EC 2.4.2.1). Catalysed by purine-nucleoside phosphorylase: IA1_12095; purine-nucleoside phosphorylase: deoD (IA1_22325); purine-nucleoside/S-methyl-5'-thioadenosine phosphorylase / adenosine deaminase: IA1_13035; purine/pyrimidine-nucleoside phosphorylase: IA1_02095.
6) Hypoxanthine <=> Xanthine. Reaction R01768 or R01769. No gene is listed for this step.
7) Xanthine <=> Urate. Reaction R02103 or R02107. No gene is listed for this step.

## Reaction sequence 88 (genes listed for only part of it)
1) L-Glutamate <=> 4-Aminobutanoate. Reaction R00261. No gene is listed for this step.
2) 4-Aminobutanoate <=> Succinate semialdehyde. 4-Aminobutanoate + 2-Oxoglutarate <=> Succinate semialdehyde + L-Glutamate (R01648, EC 2.6.1.19). Catalysed by 4-aminobutyrate aminotransferase / (S)-3-amino-2-methylpropionate transaminase / 5-aminovalerate transaminase: IA1_13330.
3) Succinate semialdehyde <=> Succinate. Succinate semialdehyde + NAD+ + H2O <=> Succinate + NADH + H+ (R00713, EC 1.2.1.16, 1.2.1.24). Catalysed by succinate-semialdehyde dehydrogenase / glutarate-semialdehyde dehydrogenase: gabD, IA1_22080; succinate-semialdehyde dehydrogenase: IA1_07545. Alternatively: Succinate semialdehyde + NADP+ + H2O <=> Succinate + NADPH + H+ (R00714, EC 1.2.1.16, 1.2.1.79). Catalysed by succinate-semialdehyde dehydrogenase / glutarate-semialdehyde dehydrogenase: gabD, IA1_22080; succinate-semialdehyde dehydrogenase: IA1_07545.

## Reaction sequence 89 (genes listed for only part of it)
1) Tetrahydrofolate <=> 5,10-Methylenetetrahydrofolate. 5,10-Methylenetetrahydrofolate + Glycine + H2O <=> Tetrahydrofolate + L-Serine (R00945, EC 2.1.2.1). Catalysed by glycine hydroxymethyltransferase: glyA (IA1_12775).
2) 5,10-Methylenetetrahydrofolate <=> 5,10-Methenyltetrahydrofolate. 5,10-Methylenetetrahydrofolate + NADP+ <=> 5,10-Methenyltetrahydrofolate + NADPH (R01220, EC 1.5.1.5). Catalysed by methylenetetrahydrofolate dehydrogenase (NADP+) / methenyltetrahydrofolate cyclohydrolase: IA1_02855.
3) 5,10-Methenyltetrahydrofolate <=> 10-Formyltetrahydrofolate. 5,10-Methenyltetrahydrofolate + H2O <=> 10-Formyltetrahydrofolate + H+ (R01655, EC 3.5.4.9). Catalysed by methylenetetrahydrofolate dehydrogenase (NADP+) / methenyltetrahydrofolate cyclohydrolase: IA1_02855.
4) 10-Formyltetrahydrofolate <=> Tetrahydrofolate. Reaction R00943. No gene is listed for this step.

## Reaction sequence 90 (genes listed for only part of it)
1) Pyruvate <=> (R)-2-Methylmalate. Reaction R07399. No gene is listed for this step.
2) (R)-2-Methylmalate <=> 2-Methylmaleate. (R)-2-Methylmalate <=> 2-Methylmaleate + H2O (R03896, EC 4.2.1.35). Catalysed by 3-isopropylmalate/(R)-2-methylmalate dehydratase large subunit: IA1_00565, IA1_01790; 3-isopropylmalate/(R)-2-methylmalate dehydratase small subunit: leuD.
3) 2-Methylmaleate <=> D-erythro-3-Methylmalate. 2-Methylmaleate + H2O <=> D-erythro-3-Methylmalate (R03898, EC 4.2.1.35). Catalysed by 3-isopropylmalate/(R)-2-methylmalate dehydratase large subunit: IA1_00565, IA1_01790; 3-isopropylmalate/(R)-2-methylmalate dehydratase small subunit: leuD.
4) D-erythro-3-Methylmalate <=> 2-Oxobutanoate. 2-Oxobutanoate + CO2 + NADH + H+ <=> D-erythro-3-Methylmalate + NAD+ (R00994, EC 1.1.1.85). Catalysed by 3-isopropylmalate dehydrogenase: IA1_00570.

## Reaction sequence 91 (genes listed for only part of it)
1) L-Methionine <=> S-Adenosyl-L-methionine. Orthophosphate + Diphosphate + S-Adenosyl-L-methionine <=> ATP + L-Methionine + H2O (R00177, EC 2.5.1.6). Catalysed by S-adenosylmethionine synthetase: IA1_14905.
2) S-Adenosyl-L-methionine <=> S-Adenosyl-L-homocysteine. Reaction R10404. No gene is listed for this step.
3) S-Adenosyl-L-homocysteine <=> S-Ribosyl-L-homocysteine. S-Adenosyl-L-homocysteine + H2O <=> S-Ribosyl-L-homocysteine + Adenine (R00194, EC 3.2.2.9). Catalysed by adenosylhomocysteine nucleosidase: IA1_01125.
4) S-Ribosyl-L-homocysteine <=> L-Homocysteine. S-Ribosyl-L-homocysteine <=> (S)-4,5-Dihydroxypentane-2,3-dione + L-Homocysteine (R01291, EC 4.4.1.21). Catalysed by S-ribosylhomocysteine lyase: IA1_13460.
5) L-Homocysteine <=> L-Cystathionine. Reaction R10305. No gene is listed for this step.
6) L-Cystathionine <=> L-Cysteine. Reaction R01001. No gene is listed for this step.

## Reaction sequence 92 (genes listed for only part of it)
1) GMP <=> Guanosine. GMP + H2O <=> Guanosine + Orthophosphate (R01227, EC 3.1.3.5, 3.1.3.-). Catalysed by 5'-nucleotidase: IA1_03535; 5'/3'-nucleotidase: surE; 5'-nucleotidase / UDP-sugar diphosphatase: ushA; GMP/IMP 5'-nucleotidase: IA1_16955.
2) Guanosine <=> Guanine. Guanosine + Orthophosphate <=> Guanine + alpha-D-Ribose 1-phosphate (R02147, EC 2.4.2.1). Catalysed by purine-nucleoside phosphorylase: IA1_12095; purine-nucleoside phosphorylase: deoD; purine-nucleoside/S-methyl-5'-thioadenosine phosphorylase / adenosine deaminase: IA1_13035; purine/pyrimidine-nucleoside phosphorylase: IA1_02095.
3) Guanine <=> Xanthine. Reaction R01676. No gene is listed for this step.
4) Xanthine <=> Urate. Reaction R02103 or R02107. No gene is listed for this step.

## Reaction sequence 93 (genes listed for only part of it)
1) Sedoheptulose 7-phosphate <=> D-glycero-alpha-D-manno-Heptose 7-phosphate (R09769, EC 5.3.1.28). Catalysed by D-sedoheptulose 7-phosphate isomerase: gmhA.
2) D-glycero-alpha-D-manno-Heptose 7-phosphate <=> D-glycero-alpha-D-manno-Heptose 1,7-bisphosphate. Reaction R09770. No gene is listed for this step.
3) D-glycero-alpha-D-manno-Heptose 1,7-bisphosphate <=> D-glycero-alpha-D-manno-Heptose 1-phosphate. D-glycero-alpha-D-manno-Heptose 1,7-bisphosphate + H2O <=> D-glycero-alpha-D-manno-Heptose 1-phosphate + Orthophosphate (R09771, EC 3.1.3.83). Catalysed by D-glycero-D-manno-heptose 1,7-bisphosphate phosphatase: IA1_01330.
4) D-glycero-alpha-D-manno-Heptose 1-phosphate <=> GDP-D-glycero-alpha-D-manno-heptose. Reaction R09772. No gene is listed for this step.

## Further reactions
  3-Oxopropanoate <=> 3-Hydroxypropanoate. 3-Hydroxypropanoate + NADP+ <=> 3-Oxopropanoate + NADPH + H+ (R09289, EC 1.1.1.-). Catalysed by 3-hydroxy acid dehydrogenase / malonic semialdehyde reductase: IA1_07475.
  3-Hydroxypropionyl-CoA <=> Propenoyl-CoA. 3-Hydroxypropionyl-CoA <=> Propenoyl-CoA + H2O (R03045, EC 4.2.1.17). Catalysed by 3-hydroxyacyl-CoA dehydrogenase / enoyl-CoA hydratase / 3-hydroxybutyryl-CoA epimerase: fadJ; 3-hydroxyacyl-CoA dehydrogenase / enoyl-CoA hydratase / 3-hydroxybutyryl-CoA epimerase / enoyl-CoA isomerase: fadB.
  Propenoyl-CoA <=> Propanoyl-CoA. Propanoyl-CoA + NADP+ <=> Propenoyl-CoA + NADPH + H+ (R00919, EC 1.3.1.-). Catalysed by acrylyl-CoA reductase (NADPH): IA1_16365.
  3-Methylfumaryl-CoA <=> (3S)-Citramalyl-CoA. 3-Methylfumaryl-CoA + H2O <=> (3S)-Citramalyl-CoA (R09282, EC 4.2.1.153). Catalysed by 3-methylfumaryl-CoA hydratase: IA1_04360.
  (3S)-Citramalyl-CoA <=> Acetyl-CoA + Pyruvate (R00237, EC 4.1.3.25). Catalysed by (S)-citramalyl-CoA lyase: IA1_15060.
  Acetaldehyde <=> Acetyl-CoA. Acetaldehyde + CoA + NAD+ <=> Acetyl-CoA + NADH + H+ (R00228, EC 1.2.1.10). Catalysed by aldehyde dehydrogenase: IA1_12300; acetaldehyde dehydrogenase / alcohol dehydrogenase: IA1_08680.
  Propanal <=> Propanoyl-CoA. Propanal + NAD+ + CoA <=> Propanoyl-CoA + NADH + H+ (R09097, EC 1.2.1.87). Catalysed by propionaldehyde dehydrogenase: IA1_10235.
  3-Oxo-OPC8-CoA <=> OPC6-CoA. OPC6-CoA + Acetyl-CoA <=> CoA + 3-Oxo-OPC8-CoA (R07891, EC 2.3.1.16). Catalysed by acetyl-CoA acyltransferase: fadA.
  3-Oxo-OPC6-CoA <=> OPC4-CoA. OPC4-CoA + Acetyl-CoA <=> CoA + 3-Oxo-OPC6-CoA (R07895, EC 2.3.1.16). Catalysed by acetyl-CoA acyltransferase: fadA.
  3-Oxo-OPC4-CoA <=> (+)-7-Isojasmonic acid CoA. (+)-7-Isojasmonic acid CoA + Acetyl-CoA <=> CoA + 3-Oxo-OPC4-CoA (R07899, EC 2.3.1.16). Catalysed by acetyl-CoA acyltransferase: fadA.
  2-Oxoglutarate <=> L-Glutamate. L-Glutamate + NADP+ + H2O <=> 2-Oxoglutarate + Ammonia + NADPH + H+ (R00248, EC 1.4.1.13, 1.4.1.3, 1.4.1.4). Catalysed by glutamate dehydrogenase (NAD(P)+): IA1_08910; glutamate dehydrogenase (NADP+): IA1_06410; glutamate synthase (NADPH) large chain: gltB (IA1_16130); glutamate synthase (NADPH) small chain: IA1_16135.
  5'-Methylthioadenosine <=> 5-Methylthio-D-ribose. 5'-Methylthioadenosine + H2O <=> Adenine + 5-Methylthio-D-ribose (R01401, EC 3.2.2.9). Catalysed by adenosylhomocysteine nucleosidase: IA1_01125.
  5'-Methylthioadenosine <=> S-Methyl-5-thio-D-ribose 1-phosphate. 5'-Methylthioadenosine + Orthophosphate <=> Adenine + S-Methyl-5-thio-D-ribose 1-phosphate (R01402, EC 2.4.2.28). Catalysed by purine-nucleoside/S-methyl-5'-thioadenosine phosphorylase / adenosine deaminase: IA1_13035.
  4-Methylthio-2-oxobutanoic acid <=> L-Methionine. 4-Methylthio-2-oxobutanoic acid + L-Glutamate <=> L-Methionine + 2-Oxoglutarate (R07396, EC 2.6.1.57). Catalysed by aromatic-amino-acid transaminase: IA1_20680.
  trans-Anhydromevalonate 5-phosphate <=> Isopentenyl phosphate. trans-Anhydromevalonate 5-phosphate <=> Isopentenyl phosphate + CO2 (R12895, EC 4.1.1.126). Catalysed by flavin prenyltransferase: IA1_11750, IA1_13995.
  L-Lysine <=> D-Lysine (R00460, EC 5.1.1.10). Catalysed by amino-acid racemase: IA1_14520.
  2-Oxoadipate <=> (R)-2-Hydroxyglutarate. 2-Oxoadipate + Oxygen <=> (R)-2-Hydroxyglutarate + CO2 (R13011, EC 1.13.11.93). Catalysed by 2-oxoadipate dioxygenase/decarboxylase: IA1_08045.
  (R)-2-Hydroxyglutarate <=> 2-Oxoglutarate (R13036, EC 1.1.-.-). Catalysed by (R)-2-hydroxyglutarate dehydrogenase: IA1_06730.
  Hydroxypyruvate <=> D-Glycerate. D-Glycerate + NAD+ <=> Hydroxypyruvate + NADH + H+ (R01388, EC 1.1.1.81). Catalysed by glyoxylate/hydroxypyruvate/2-ketogluconate reductase: IA1_17700; glyoxylate/hydroxypyruvate reductase: ghrA (IA1_05590).
  D-Glycerate <=> 2-Phospho-D-glycerate. D-Glycerate + ATP <=> 2-Phospho-D-glycerate + ADP (R08572, EC 2.7.1.165). Catalysed by glycerate 2-kinase: IA1_02770, IA1_12445, IA1_14240, IA1_15710.
  2-Phosphoglycolate <=> Glycolate. 2-Phosphoglycolate + H2O <=> Glycolate + Orthophosphate (R01334, EC 3.1.3.18). Catalysed by phosphoglycolate phosphatase: IA1_16885.
  Hydroxypyruvate <=> D-Glycerate. D-Glycerate + NADP+ <=> Hydroxypyruvate + NADPH + H+ (R01392, EC 1.1.1.79, 1.1.1.81). Catalysed by glyoxylate/hydroxypyruvate/2-ketogluconate reductase: IA1_17700; glyoxylate/hydroxypyruvate reductase: ghrA.
  Uridine <=> alpha-D-Ribose 1-phosphate. Uridine + Orthophosphate <=> Uracil + alpha-D-Ribose 1-phosphate (R01876, EC 2.4.2.2, 2.4.2.3). Catalysed by uridine phosphorylase: IA1_19285; purine/pyrimidine-nucleoside phosphorylase: IA1_02095.
  D-Ribulose 1-phosphate <=> Glycerone phosphate. D-Ribulose 1-phosphate <=> Glycerone phosphate + Glycolaldehyde (R12696, EC 4.1.2.17). Catalysed by L-fuculose-phosphate aldolase: IA1_14310.
  D-Xylulose <=> D-Xylulose 5-phosphate. ATP + D-Xylulose <=> ADP + D-Xylulose 5-phosphate (R01639, EC 2.7.1.17). Catalysed by xylulokinase: IA1_17770.
  5-Carboxy-2-pentenoyl-CoA <=> (3S)-3-Hydroxyadipyl-CoA. 5-Carboxy-2-pentenoyl-CoA + H2O <=> (3S)-3-Hydroxyadipyl-CoA (R06942, EC 4.2.1.17). Catalysed by 3-hydroxyacyl-CoA dehydrogenase / enoyl-CoA hydratase / 3-hydroxybutyryl-CoA epimerase: fadJ; 3-hydroxyacyl-CoA dehydrogenase / enoyl-CoA hydratase / 3-hydroxybutyryl-CoA epimerase / enoyl-CoA isomerase: fadB.
  (3S)-3-Hydroxyadipyl-CoA <=> 3-Oxoadipyl-CoA. (3S)-3-Hydroxyadipyl-CoA + NAD+ <=> 3-Oxoadipyl-CoA + NADH + H+ (R06941, EC 1.1.1.35). Catalysed by 3-hydroxyacyl-CoA dehydrogenase / enoyl-CoA hydratase / 3-hydroxybutyryl-CoA epimerase: fadJ; 3-hydroxyacyl-CoA dehydrogenase / enoyl-CoA hydratase / 3-hydroxybutyryl-CoA epimerase / enoyl-CoA isomerase: fadB.
  3-Oxoadipyl-CoA <=> Succinyl-CoA. Succinyl-CoA + Acetyl-CoA <=> CoA + 3-Oxoadipyl-CoA (R00829, EC 2.3.1.16). Catalysed by acetyl-CoA acyltransferase: fadA.
  3,4-Dihydroxy-L-phenylalanine <=> 4,5-seco-Dopa. 3,4-Dihydroxy-L-phenylalanine + Oxygen <=> 4,5-seco-Dopa (R08836, EC 1.13.11.-). Catalysed by 4,5-DOPA dioxygenase extradiol: IA1_15415.
  Coproporphyrin III <=> Fe-coproporphyrin III. Fe-coproporphyrin III + 2 H+ <=> Coproporphyrin III + Fe2+ (R11329, EC 4.99.1.9). Catalysed by protoporphyrin/coproporphyrin ferrochelatase: IA1_02590.
  L-Leucine <=> 4-Methyl-2-oxopentanoate. L-Leucine + 2-Oxoglutarate <=> 4-Methyl-2-oxopentanoate + L-Glutamate (R01090, EC 2.6.1.42). Catalysed by branched-chain amino acid aminotransferase: IA1_18970.
  3-Methylbutanoyl-CoA <=> 3-Methylcrotonyl-CoA. 3-Methylbutanoyl-CoA + FAD <=> 3-Methylcrotonyl-CoA + FADH2 (R04095, EC 1.3.8.7). Catalysed by acyl-CoA dehydrogenase: IA1_04365.
  Oxaloacetate <=> L-Aspartate. L-Aspartate + 2-Oxoglutarate <=> Oxaloacetate + L-Glutamate (R00355, EC 2.6.1.1). Catalysed by aspartate aminotransferase: IA1_04860.
  Pyruvate <=> L-Alanine. L-Alanine + 2-Oxoglutarate <=> Pyruvate + L-Glutamate (R00258, EC 2.6.1.2). Catalysed by alanine-synthesizing transaminase: IA1_11615.
  N-Acetyl-L-citrulline <=> L-Citrulline. N-Acetyl-L-citrulline + H2O <=> Acetate + L-Citrulline (R09107, EC 3.5.1.16). Catalysed by acetylornithine deacetylase: IA1_20050.
  Anthraniloyl-CoA <=> 2-Methylquinolin-4-ol. Anthraniloyl-CoA + 2 Malonyl-CoA <=> 2-Methylquinolin-4-ol + 3 CO2 + 3 CoA (R12049, EC 2.3.1.-). Catalysed by acyl carrier protein: acpP (IA1_05895), iacP (IA1_13780).
  Indoleglycerol phosphate <=> Indole. Indoleglycerol phosphate <=> Indole + D-Glyceraldehyde 3-phosphate (R02340, EC 4.2.1.20). Catalysed by tryptophan synthase alpha chain: IA1_08570; tryptophan synthase beta chain: IA1_08565.
  Acetate <=> Acetyl-CoA. ATP + Acetate + CoA <=> AMP + Diphosphate + Acetyl-CoA (R00235, EC 6.2.1.1). Catalysed by acetyl-CoA synthetase: IA1_20815.
  CO2 <=> Formate. CO2 + Hydrogen <=> Formate (R12754, EC 1.17.98.5). Catalysed by formate dehydrogenase (hydrogenase) / hydrogen-dependent carbon dioxide reductase: IA1_20865, IA1_20870.
  5,10-Methylenetetrahydrofolate <=> 5-Methyltetrahydrofolate. 5-Methyltetrahydrofolate + NAD+ <=> 5,10-Methylenetetrahydrofolate + NADH + H+ (R07168, EC 1.5.1.54). Catalysed by methylenetetrahydrofolate reductase (NADH): metF (IA1_19980).
  Thiamin monophosphate <=> Thiamine. Thiamin monophosphate + H2O <=> Thiamine + Orthophosphate (R02135, EC 3.1.3.100). Catalysed by ribosome biogenesis GTPase / thiamine phosphate phosphatase: IA1_21200.
  Uracil <=> 5,6-Dihydrouracil. 5,6-Dihydrouracil + NAD+ <=> Uracil + NADH + H+ (R00977, EC 1.3.1.1). Catalysed by dihydropyrimidine dehydrogenase (NAD+) subunit PreT: IA1_10935; dihydropyrimidine dehydrogenase (NAD+) subunit PreA: IA1_10940.
  Thymine <=> (R)-5,6-Dihydrothymine. (R)-5,6-Dihydrothymine + NAD+ <=> Thymine + NADH + H+ (R11026, EC 1.3.1.1). Catalysed by dihydropyrimidine dehydrogenase (NAD+) subunit PreT: IA1_10935; dihydropyrimidine dehydrogenase (NAD+) subunit PreA: IA1_10940.
  5-Hydroxyisourate <=> 5-Hydroxy-2-oxo-4-ureido-2,5-dihydro-1H-imidazole-5-carboxylate. 5-Hydroxyisourate + H2O <=> 5-Hydroxy-2-oxo-4-ureido-2,5-dihydro-1H-imidazole-5-carboxylate (R06601, EC 3.5.2.17). Catalysed by 5-hydroxyisourate hydrolase: IA1_05400.
  (S)-Allantoin <=> Allantoate. (S)-Allantoin + H2O <=> Allantoate (R02425, EC 3.5.2.5). Catalysed by allantoinase: IA1_02760.
  L-Threonine <=> 2-Oxobutanoate. L-Threonine <=> 2-Oxobutanoate + Ammonia (R00996, EC 4.3.1.19). Catalysed by threonine dehydratase: IA1_15695, IA1_18980.
  7,8-Dihydroneopterin 3'-triphosphate <=> 6-Pyruvoyltetrahydropterin. 7,8-Dihydroneopterin 3'-triphosphate <=> 6-Pyruvoyltetrahydropterin + Triphosphate (R04286, EC 4.2.3.12). Catalysed by 6-pyruvoyltetrahydropterin/6-carboxytetrahydropterin synthase: IA1_14135.
  N-Acetyl-D-mannosamine <=> N-Acetyl-D-mannosamine 6-phosphate. ATP + N-Acetyl-D-mannosamine <=> ADP + N-Acetyl-D-mannosamine 6-phosphate (R02705, EC 2.7.1.60). Catalysed by N-acylmannosamine kinase: IA1_16160.
  Ammonia <=> L-Glutamine. ATP + L-Glutamate + Ammonia <=> ADP + Orthophosphate + L-Glutamine (R00253, EC 6.3.1.2). Catalysed by glutamine synthetase: glnA (IA1_19470).
  (2R)-3-Sulfolactate <=> 3-Sulfopyruvate. (2R)-3-Sulfolactate + NAD+ <=> 3-Sulfopyruvate + NADH + H+ (R07136, EC 1.1.1.37). Catalysed by malate dehydrogenase: IA1_16275.
  4-Maleylacetoacetate <=> 4-Fumarylacetoacetate (R03181, EC 5.2.1.2). Catalysed by maleylacetoacetate isomerase: IA1_10885.
  3-Oxopropanoate <=> Acetyl-CoA. 3-Oxopropanoate + CoA + NAD+ <=> Acetyl-CoA + CO2 + NADH + H+ (R00705, EC 1.2.1.18, 1.2.1.27). Catalysed by malonate-semialdehyde dehydrogenase (acetylating) / methylmalonate-semialdehyde dehydrogenase: IA1_21560.
  3-Oxopropanoate <=> Acetyl-CoA. 3-Oxopropanoate + CoA + NADP+ <=> Acetyl-CoA + CO2 + NADPH + H+ (R00706, EC 1.2.1.18). Catalysed by malonate-semialdehyde dehydrogenase (acetylating) / methylmalonate-semialdehyde dehydrogenase: IA1_21560.
  O-Phospho-L-homoserine <=> L-Threonine. O-Phospho-L-homoserine + H2O <=> L-Threonine + Orthophosphate (R01466, EC 4.2.3.1). Catalysed by threonine synthase: IA1_00015.
  Reduced FMN <=> FMN. Reduced FMN + NAD+ <=> FMN + NADH + H+ (R05705, EC 1.5.1.36, 1.5.1.41). Catalysed by flavin reductase (NADH): hpaC (IA1_05405); NAD(P)H-flavin reductase: fre (IA1_19340).
  1-Dephospho-KDO2-lipid A <=> 1-PEtN-KDO2-lipid A. Phosphatidylethanolamine + 1-Dephospho-KDO2-lipid A <=> Diacylglycerol + 1-PEtN-KDO2-lipid A (R12202, EC 2.7.8.43). Catalysed by lipid A ethanolaminephosphotransferase: IA1_20915.
  4'-Dephosphorylated 1-PEtN-KDO-lipid A <=> H. pylori KDO-lipid A. 4'-Dephosphorylated 1-PEtN-KDO-lipid A + H2O <=> H. pylori KDO-lipid A + (R)-3-(Tetradecanoyloxy)hexadecanoic acid (R12204, EC 3.1.1.-). Catalysed by lipid A 3-O-deacylase: IA1_06555.
  L-Serine <=> Pyruvate. L-Serine <=> Pyruvate + Ammonia (R00220, EC 4.3.1.17, 4.3.1.19). Catalysed by L-serine dehydratase: IA1_09070, IA1_10990, IA1_14295, IA1_15675; threonine dehydratase: IA1_15695, IA1_18980.
  8-Amino-7-(carboxyamino)nonanoate <=> Dethiobiotin. 8-Amino-7-(carboxyamino)nonanoate + ATP <=> Dethiobiotin + ADP + Orthophosphate (R12934, EC 6.3.3.3). Catalysed by dethiobiotin synthetase: bioD, IA1_07365.
  Decaprenol phosphate + UDP-N-acetyl-D-glucosamine <=> GlcNAc-pyrophosphoryldecaprenol. UDP-N-acetyl-D-glucosamine + Decaprenol phosphate <=> UMP + GlcNAc-pyrophosphoryldecaprenol (R12075, EC 2.7.8.35). Catalysed by UDP-GlcNAc:undecaprenyl-phosphate/decaprenyl-phosphate GlcNAc-1-phosphate transferase: IA1_19045.
  S-Adenosyl-L-methionine <=> S-Adenosyl-L-homocysteine. S-Adenosyl-L-methionine + DNA cytosine <=> S-Adenosyl-L-homocysteine + 5-Methylcytosine in DNA (R04858, EC 2.1.1.37). Catalysed by DNA (cytosine-5)-methyltransferase 1: IA1_09890.
  1D-myo-Inositol 3-phosphate <=> myo-Inositol. 1D-myo-Inositol 3-phosphate + H2O <=> myo-Inositol + Orthophosphate (R01187, EC 3.1.3.25). Catalysed by myo-inositol-1(or 4)-monophosphatase: IA1_12730.
  gamma-L-Glutamylputrescine <=> gamma-Glutamyl-gamma-aminobutyraldehyde. gamma-L-Glutamylputrescine + H2O + Oxygen <=> gamma-Glutamyl-gamma-aminobutyraldehyde + Ammonia + Hydrogen peroxide (R07415, EC 1.4.3.-). Catalysed by gamma-glutamylputrescine oxidase: IA1_15100.
  6-Phospho-D-gluconate <=> 2-Dehydro-3-deoxy-6-phospho-D-gluconate. 6-Phospho-D-gluconate <=> 2-Dehydro-3-deoxy-6-phospho-D-gluconate + H2O (R02036, EC 4.2.1.12). Catalysed by phosphogluconate dehydratase: IA1_09375.
  (S)-Malate <=> Pyruvate + CO2. (S)-Malate + NADP+ <=> Pyruvate + CO2 + NADPH + H+ (R00216, EC 1.1.1.40). Catalysed by malate dehydrogenase (oxaloacetate-decarboxylating)(NADP+): IA1_12340.
  sn-Glycerol 3-phosphate <=> 1-Acyl-sn-glycerol 3-phosphate. sn-Glycerol 3-phosphate + Acyl-CoA <=> 1-Acyl-sn-glycerol 3-phosphate + CoA (R00851, EC 2.3.1.15). Catalysed by glycerol-3-phosphate O-acyltransferase: IA1_20615.
  1-Acyl-sn-glycerol 3-phosphate <=> Phosphatidate. Phosphatidate + CoA <=> 1-Acyl-sn-glycerol 3-phosphate + Acyl-CoA (R02241, EC 2.3.1.51). Catalysed by 1-acyl-sn-glycerol-3-phosphate acyltransferase: IA1_15335.
  (S)-1-Pyrroline-5-carboxylate <=> L-Proline. L-Proline + NAD+ <=> (S)-1-Pyrroline-5-carboxylate + NADH + H+ (R01248, EC 1.5.1.2). Catalysed by pyrroline-5-carboxylate reductase: IA1_02070.
  1,6-Anhydro-N-acetyl-beta-muramate <=> N-Acetylmuramic acid 6-phosphate. ATP + 1,6-Anhydro-N-acetyl-beta-muramate + H2O <=> ADP + N-Acetylmuramic acid 6-phosphate (R12755, EC 2.7.1.170). Catalysed by anhydro-N-acetylmuramic acid kinase: anmK (IA1_07135).
  Prephenate <=> L-Arogenate. Oxaloacetate + L-Arogenate <=> L-Aspartate + Prephenate (R01731, EC 2.6.1.57). Catalysed by aromatic-amino-acid transaminase: IA1_20680.
  Pectin <=> Pectate. Pectin + n H2O <=> n Methanol + Pectate (R02362, EC 3.1.1.11). Catalysed by pectinesterase: IA1_04000.
  L-Ornithine <=> D-Ornithine (R00672, EC 5.1.1.10, 5.1.1.12). Catalysed by ornithine racemase: IA1_11760; amino-acid racemase: IA1_14520.
  L-Arogenate <=> L-Phenylalanine. L-Arogenate <=> L-Phenylalanine + H2O + CO2 (R00691, EC 4.2.1.51). Catalysed by chorismate mutase / prephenate dehydratase: pheA.
  N-Acetyl-D-glucosamine <=> N-Acetyl-D-glucosamine 6-phosphate. ATP + N-Acetyl-D-glucosamine <=> ADP + N-Acetyl-D-glucosamine 6-phosphate (R01201, EC 2.7.1.59). Catalysed by N-acetylglucosamine kinase: IA1_06015.
  L-Ornithine <=> Putrescine. L-Ornithine <=> Putrescine + CO2 (R00670, EC 4.1.1.17). Catalysed by ornithine decarboxylase: IA1_03635, IA1_15025.
  Hexadecanoic acid <=> Palmitoyl-CoA. ATP + Hexadecanoic acid + CoA <=> AMP + Palmitoyl-CoA + Diphosphate (R01280, EC 6.2.1.3). Catalysed by long-chain-fatty-acid---CoA ligase: IA1_09030.
  Ubiquinone + NADH + H+ => Ubiquinol + NAD+. Ubiquinone + NADH + H+ + 4 H+ <=> Ubiquinol + NAD+ + 4 H+ (R11945, EC 7.1.1.2). Catalysed by NADH-quinone oxidoreductase subunit A: IA1_11600; NADH-quinone oxidoreductase subunit B: IA1_11595; NADH-quinone oxidoreductase subunit E: IA1_11585; NADH-quinone oxidoreductase subunit F: IA1_11580; NADH-quinone oxidoreductase subunit G: IA1_11575; NADH-quinone oxidoreductase subunit H: IA1_11570; NADH-quinone oxidoreductase subunit I: IA1_11565; NADH-quinone oxidoreductase subunit J: IA1_11560; NADH-quinone oxidoreductase subunit K: IA1_11555; NADH-quinone oxidoreductase subunit L: IA1_11550; NADH-quinone oxidoreductase subunit M: IA1_11545; NADH-quinone oxidoreductase subunit N: IA1_11540; NADH-quinone oxidoreductase subunit C/D: IA1_11590.
  D-Ribose 5-phosphate <=> 5-Phospho-alpha-D-ribose 1-diphosphate. ATP + D-Ribose 5-phosphate <=> AMP + 5-Phospho-alpha-D-ribose 1-diphosphate (R01049, EC 2.7.6.1). Catalysed by ribose-phosphate pyrophosphokinase: IA1_08835.

The pathway described above: Metabolic pathways - Salmonella enterica subsp. enterica serovar Thompson
KEGG pathway sene01100
